Lactobacillus sakei strain FLEC01 (Tjmoutinho/Lactobacillus): genome-scale metabolic model of Latilactobacillus sakei
File 1599.69.xml in the GitHub repository Tjmoutinho/Lactobacillus.

The model has 933 reactions, 990 metabolites and 462 genes. Metabolites by compartment: cytosol 897, extracellular 93.
The model file names no subsystems; reactions are grouped by the subsystem or pathway that their identifiers have in BiGG, VMH, KEGG or MetaCyc, so a group may be only a fragment of its pathway.

Subsystems (reactions, genes):
- Reactions with no subsystem: 260, 191
- Transport: 95, 65
- Exchange and demand reactions: 94, 0
- Purine metabolism: 54, 45
- Pyrimidine metabolism: 39, 41
- Glycolysis / Gluconeogenesis: 21, 26
- Fatty acid biosynthesis: 19, 5
- Amino sugar and nucleotide sugar metabolism: 17, 18
- Porphyrin and chlorophyll metabolism: 17, 4
- Pentose phosphate pathway: 13, 13
- Galactose metabolism: 12, 9
- Pentose and glucuronate interconversions: 12, 13
- Pantothenate and CoA biosynthesis: 11, 7
- Glycine, serine and threonine metabolism: 11, 12
- One carbon pool by folate: 10, 7
- Terpenoid backbone biosynthesis: 10, 9
- Nicotinate and nicotinamide metabolism: 10, 8
- Folate biosynthesis: 9, 7
- Propanoate metabolism: 9, 11
- Glycerophospholipid metabolism: 9, 11
- Pyruvate metabolism: 8, 15
- Arginine and proline metabolism: 8, 6
- Peptidoglycan biosynthesis: 7, 5
- Thiamine metabolism: 7, 9
- Fructose and mannose metabolism: 7, 7
- Ubiquinone and other terpenoid-quinone biosynthesis: 7, 1
- Primary bile acid biosynthesis: 6, 2
- Fatty acid elongation: 6, 1
- Anthocyanin biosynthesis: 6, 1
- Cysteine and methionine metabolism: 5, 6
- Alanine, aspartate and glutamate metabolism: 5, 5
- Glyoxylate and dicarboxylate metabolism: 5, 4
- Glutathione metabolism: 4, 3
- Phenylalanine, tyrosine and tryptophan biosynthesis: 4, 4
- Streptomycin biosynthesis: 4, 4
- Atrazine degradation: 4, 3
- Retinol metabolism: 4, 5
- Starch and sucrose metabolism: 4, 4
- Valine, leucine and isoleucine degradation: 4, 1
- Methane metabolism: 3, 4
- Butanoate metabolism: 3, 2
- Lysine biosynthesis: 3, 0
- Drug metabolism - cytochrome P450: 3, 4
- Histidine metabolism: 3, 3
- Glycerolipid metabolism: 3, 6
- D-Glutamine and D-glutamate metabolism: 3, 2
- glycerol-3-phosphate to cytochrome bo oxidase electron transfer: 2, 1
- Vitamin B6 metabolism: 2, 1
- Ascorbate and aldarate metabolism: 2, 2
- Taurine and hypotaurine metabolism: 2, 4
- Inositol phosphate metabolism: 2, 1
- Fatty Acid Degradation: 2, 5
- Steroid biosynthesis: 2, 1
- Riboflavin metabolism: 2, 1
- Carbon fixation in photosynthetic organisms: 2, 2
- Ether lipid metabolism: 2, 1
- superpathway of chorismate metabolism: 2, 3
- Lysine degradation: 2, 1
- Chloroalkane and chloroalkene degradation: 2, 4
- Naphthalene degradation: 2, 4
- D-Alanine metabolism: 2, 2
- Carotenoid biosynthesis: 2, 2
- Benzoate degradation: 2, 1
- Zeatin biosynthesis: 2, 1
- Drug metabolism - other enzymes: 2, 2
- Tyrosine metabolism: 2, 6
- Biosynthesis of siderophore group nonribosomal peptides: 1, 2
- (aminomethyl)phosphonate degradation: 1, 1
- beta-Alanine metabolism: 1, 1
- Phosphonate and phosphinate metabolism: 1, 1
- pyruvate fermentation to opines: 1, 2
- Phenylalanine metabolism: 1, 1
- poly(ribitol phosphate) wall teichoic acid biosynthesis I (B. subtilis): 1, 1
- fructan biosynthesis: 1, 1
- glycerol degradation I: 1, 3
- citrate lyase activation: 1, 1
- Sphingolipid metabolism: 1, 1
- Clavulanic acid biosynthesis: 1, 2
- Synthesis and degradation of ketone bodies: 1, 1
- Lipoic acid metabolism: 1, 1
- superoxide radicals degradation: 1, 1
- Flavone and flavonol biosynthesis: 1, 1
- rubber biosynthesis: 1, 1
- Nitrogen metabolism: 1, 1
- sophoraflavanone G biosynthesis: 1, 1
- heterolactic fermentation: 1, 2
- ATP biosynthesis: 1, 5
- Geraniol degradation: 1, 1
- Lipopolysaccharide biosynthesis: 1, 1
- aerobic respiration I (cytochrome c): 1, 1
- Cyanoamino acid metabolism: 1, 1
- Metabolism of xenobiotics by cytochrome P450: 1, 4
- Glycosphingolipid biosynthesis - ganglio series: 1, 1
- C5-Branched dibasic acid metabolism: 1, 1
- sedoheptulose bisphosphate bypass: 1, 2
- pentose phosphate pathway (oxidative branch) I: 1, 1
- Monoterpenoid biosynthesis: 1, 1
- superpathway of pentose and pentitol degradation: 1, 1
- glycine betaine biosynthesis IV (from glycine): 1, 0
- L-leucine degradation I: 1, 0
- enterobacterial common antigen biosynthesis: 1, 0

Biomass reaction GramPositiveBiomass auto biomass: 41.2914 ATP + 0.00793966 NAD + 0.00793966 NADP + 0.00793966 CoA + 0.00793966 FAD + 0.00793966 Pyridoxal phosphate + 0.00793966 S-Adenosyl-L-methionine + 0.261005 L-Glutamate + 0.00793966 Heme + 0.00793966 Mn2+ + 0.409331 Glycine + 0.00793966 Zn2+ + 0.267561 L-Alanine + 0.0424026 GTP + 0.323695 L-Lysine + 0.148326 L-Aspartate + 0.00793966 GSH + 0.00793966 Sulfate + 0.193398 L-Arginine + 0.0261242 CTP + 0.261005 L-Glutamine + 0.216753 L-Serine + 0.00793966 TPP + 0.00793966 Cu2+ + 0.113498 L-Methionine + 0.0282247 UTP + 0.00793966 Ca2+ + 0.0544956 L-Tryptophan + 0.176189 L-Phenylalanine + 41.257 H+ + 0.11104 L-Tyrosine + 0.056954 L-Cysteine + 0.00793966 Tetrahydrofolate + 0.00793966 Cl- + 0.34746 L-Leucine + 0.0157922 dATP + 0.00793966 Putrescine + 0.0819482 L-Histidine + 0.161028 L-Proline + 0.148326 L-Asparagine + 0.00793966 Co2+ + 0.307716 L-Valine + 0.186842 L-Threonine + 0.00793966 Calomide + 0.00793966 10-Formyltetrahydrofolate + 0.00793966 K+ + 0.00793966 Riboflavin + 0.0110836 dGTP + 0.00793966 Mg + 0.00793966 Spermidine + 0.270429 L-Isoleucine + 0.00793966 5-Methyltetrahydrofolate + 0.0110836 dCTP + 0.0157922 TTP + 0.00793966 Siroheme + 0.00180606 Bactoprenyl diphosphate + 0.00793966 Fe2+ + 0.00793966 fe3 + 0.00180606 tcam + 0.00793966 ACP + 0.00793966 2-Demethylmenaquinone 8 + 0.00793966 Menaquinone 8 + 0.00858713 phosphatidylethanolamine dioctadecanoyl + 0.00858713 Phosphatidylglycerol dioctadecanoyl + 0.00793966 Ubiquinone-8 + 0.00180606 Peptidoglycan polymer (n subunits) + 0.00180606 glycerol teichoic acid (n=45), linked, unsubstituted + 0.00180606 glycerol teichoic acid (n=45), linked, D-ala substituted + 0.00180606 glycerol teichoic acid (n=45), linked, glucose substituted + 0.00858713 Diisoheptadecanoylphosphatidylethanolamine + 0.00858713 Dianteisoheptadecanoylphosphatidylethanolamine + 0.00858713 Diisoheptadecanoylphosphatidylglycerol + 0.00858713 Dianteisoheptadecanoylphosphatidylglycerol + 0.00180606 Stearoyllipoteichoic acid (n=24), linked, unsubstituted + 0.00180606 Isoheptadecanoyllipoteichoic acid (n=24), linked, unsubstituted + 0.00180606 Anteisoheptadecanoyllipoteichoic acid (n=24), linked, unsubstituted + 0.00180606 Stearoyllipoteichoic acid (n=24), linked, glucose substituted + 0.00180606 Isoheptadecanoyllipoteichoic acid (n=24), linked, glucose substituted + 0.00180606 Anteisoheptadecanoyllipoteichoic acid (n=24), linked, glucose substituted + 0.00180606 Stearoyllipoteichoic acid (n=24), linked, N-acetyl-D-glucosamine + 0.00180606 Isoheptadecanoyllipoteichoic acid (n=24), linked, N-acetyl-D-glucosamine + 0.00180606 Anteisoheptadecanoyllipoteichoic acid (n=24), linked, N-acetyl-D-glucosamine + 0.00180606 Stearoyllipoteichoic acid (n=24), linked, D-alanine substituted + 0.00180606 Isoheptadecanoyllipoteichoic acid (n=24), linked, D-alanine substituted + 0.00180606 Anteisoheptadecanoyllipoteichoic acid (n=24), linked, D-alanine substituted + 0.00858713 Stearoylcardiolipin (B. subtilis) + 0.00858713 Isoheptadecanoylcardiolipin (B. subtilis) + 0.00858713 Anteisoheptadecanoylcardiolipin (B. subtilis) + Protein biosynthesis + DNA replication + RNA transcription => 45.354 H2O + 41.257 ADP + 41.2491 Phosphate + 0.184898 PPi + 0.00793966 Dimethylbenzimidazole + 0.00793966 Cobinamide + Biomass + 0.00793966 apo-ACP + 0.00722423 Peptidoglycan polymer (n-1 subunits)